One subsystem of 1496.897 (emmamglass/PATHGENN), a genome-scale metabolic model of Clostridioides difficile: 10 reactions and 11 genes.
The model file names no subsystems; reactions are grouped by the subsystem or pathway that their identifiers have in BiGG, VMH, KEGG or MetaCyc, so a group may be only a fragment of its pathway.
The model names genes by KEGG entries, such as pdc:CDIF630_02175. These are probably homologs, not this organism's own genes.

1. Arylformamidase, EC 3.5.1.9
   N-Formylkynurenine + H2O <-> L-Kynurenine + Formate + H+  (cytosol)
   Genes: pdc:CDIF630_02175

2. Aryl-formylamine amidohydrolase, EC 3.5.1.9
   5-Hydroxy-N-formylkynurenine + H2O <-> 5-Hydroxykynurenine + Formate + H+  (cytosol)
   Genes: pdc:CDIF630_02175

3. N-Formylanthranilate amidohydrolase, EC 3.5.1.9
   Formylanthranilate + H2O <-> Anthranilate + Formate + H+  (cytosol)
   Genes: pdc:CDIF630_02175

4. Acetyl-CoA:aralkylamine N-acetyltransferase, EC 2.3.1.87
   Serotonin + Acetyl-CoA -> N-Acetylserotonin + CoA + H+  (cytosol)
   Genes: pprf:DPRO_3122

5. 5-Hydroxyindoleacetaldehyde:NAD+ oxidoreductase, EC 1.2.1.3
   5-Hydroxyindoleacetaldehyde + H2O + NAD <-> 5-Hydroxyindoleacetate + NADH + 2 H+  (cytosol)
   Genes: cdf:CD630_22060

6. Indole-3-acetaldehyde:NAD+ oxidoreductase, EC 1.2.1.3
   Indoleacetaldehyde + H2O + NAD <-> Indoleacetate + NADH + 2 H+  (cytosol)
   Genes: cdf:CD630_22060

7. 3-Indoleacetonitrile aminohydrolase, EC 3.5.5.1
   3-Indoleacetonitrile + 2 H2O <-> NH3 + Indoleacetate  (cytosol)
   Genes: cdf:CD630_28420 or lrs:PX52LOC_04805

8. 2-Aminomuconate Aminohydrolase, EC 3.5.99.5
   o-Aminomuconate + H2O -> 4-Oxalocrotonate + NH3  (cytosol)
   Genes: sufl:FIL70_14010 or mau:Micau_4936

9. Indole Acetamide Hydrolase, EC 3.5.1.4
   Indole-3-acetamide + H2O -> NH3 + Indoleacetate  (cytosol)
   Genes: vei:Veis_0353 or fbt:D770_25305 or lagg:B0E33_10030

10. Hydorogen-peroxide:hydrogen-peroxide oxidoreductase, EC 1.11.1.21, 1.11.1.6
   2 3-Hydroxyanthranilate + 4 O2 -> 2 O2- + Cinnavalininate + 2 H2O2 + 2 H+  (cytosol)
   Genes: rsa:RSal33209_0845

Genes: pdc:CDIF630_02175, pprf:DPRO_3122, cdf:CD630_22060, sufl:FIL70_14010, mau:Micau_4936, cdf:CD630_28420, lrs:PX52LOC_04805, vei:Veis_0353, fbt:D770_25305, lagg:B0E33_10030, rsa:RSal33209_0845

Subsystem: Tryptophan metabolism